F2R14 (sirno/niche_expansion_data): NAD Metabolism
Organism: an organism or community that the file does not name
5 reactions and 3 genes.
The model file names no subsystems; reactions are grouped by the subsystem or pathway that their identifiers have in BiGG, VMH, KEGG or MetaCyc, so a group may be only a fragment of its pathway.

reaction | equation | compartment | EC | gene rule | PMID
Nicotinate-mononucleotide adenylyltransferase | ATP + Deamino-NAD+ + L-Glutamine + H2O → AMP + L-Glutamate + H+ + NAD+ + Diphosphate | cytosol | 6.3.5.1 | SEED_fig_6666666_304703_peg_1099 | -
Nicotinamide ribonucleotide phosphohydrolase | H2O + NMN → Phosphate + N Ribosylnicotinamide C11H15N2O5 | cytosol | 3.1.3.5 | SEED_fig_6666666_304703_peg_2776 | -
Purine nucleoside phosphorylase | Phosphate + N Ribosylnicotinamide C11H15N2O5 ⇌ H+ + Nicotinamide + Alpha-D-Ribose 1-phosphate | cytosol | 2.4.2.1 | SEED_fig_6666666_304703_peg_1842 | -
Nicotinate D-ribonucleotide synthase (ATP) | ATP + Nicotinate D-ribonucleoside → ADP + H+ + Nicotinate D-ribonucleotide | cytosol | 2.7.1.173 | SEED_fig_6666666_304703_peg_2776 | -
5'-nucleotidase | H2O + Nicotinate D-ribonucleotide → Phosphate + Nicotinate D-ribonucleoside | cytosol | 3.1.3.5 | - | -